bin43.mdl (vicru93/Community-scale-metabolic-modelling-in-AD): Pantothenate and CoA biosynthesis
Organism: an organism or community that the file does not name
4 reactions.
The model file names no subsystems; reactions are grouped by the subsystem or pathway that their identifiers have in BiGG, VMH, KEGG or MetaCyc, so a group may be only a fragment of its pathway.

1. pyruvate:pyruvate acetaldehydetransferase (decarboxylating) (rxn00003_c0), EC 2.2.1.6
   2 Pyruvate + H+ -> ALCTT + CO2  (cytosol)

2. 2,3-Dihydroxy-3-methylbutanoate:NADP+ oxidoreductase (isomerizing) (rxn02186_c0), EC 1.1.1.86
   NADPH + H+ + ALCTT -> NADP + 2,3-Dihydroxy-isovalerate  (cytosol)

3. 2,3-Dihydroxy-3-methylbutanoate hydro-lyase (rxn00898_c0), EC 4.2.1.9
   2,3-Dihydroxy-isovalerate -> 3-Methyl-2-oxobutanoate + H2O  (cytosol)

4. CoA:apo-[acyl-carrier-protein] pantetheinephosphotransferase (rxn06023_c0), EC 2.7.8.-, 2.7.8.7
   CoA + apo-ACP -> Adenosine 3-5-bisphosphate + ACP  (cytosol)